Biosynthesis of unsaturated fatty acids in Cutibacterium acnes HL096PA1
Subsystem of 1134454.3 (emmamglass/PATHGENN), a genome-scale metabolic model of Cutibacterium acnes HL096PA1. It holds 3 reactions and 5 genes.
The model file names no subsystems; reactions are grouped by the subsystem or pathway that their identifiers have in BiGG, VMH, KEGG or MetaCyc, so a group may be only a fragment of its pathway.
Gene identifiers with a prefix, such as caw:Q783_09600, appear to be sequence matches in KEGG and can belong to other species.

- 3-Oxostearoyl-CoA + NADPH + H+ ⇌ 3-Hydroxystearoyl-CoA + NADP in the cytosol. rxn07573 (EC 1.1.1.-), encoded by caw:Q783_09600 or rain:Rai3103_16525 or pak:HMPREF0675_4872 or pbv:AR543_00465.
- (2E,6Z,9Z,12Z,15Z,18Z)-Tetracosahexa-2,6,9,12,15,18-enoyl-CoA + FADH2 → (6Z,9Z,12Z,15Z,18Z)-Tetracosapentaenoyl-CoA + FAD in the cytosol. rxn07740 (EC 1.3.3.6), encoded by cdo:CDOO_09020.
- (2E,6Z,9Z,12Z,15Z,18Z,21Z)-Tetracosahepta-2,6,9,12,15,18,21-enoyl- CoA + FADH2 → (6Z,9Z,12Z,15Z,18Z,21Z)-Tetracosahexaenoyl-CoA + FAD in the cytosol. rxn07724 (EC 1.3.3.6), encoded by cdo:CDOO_09020.